Sulfur cycle - Thermoanaerobacter sp. RKWS2
KEGG pathway thez01320
Organism: Thermoanaerobacter sp. RKWS2 (Prokaryotes > Bacteria > Clostridia > Thermoanaerobacter)
Derived from the reference map by orthology, which does not show that the pathway is active here.
Only part of this genome's gene assignments is listed here.
Class: Pathway map

Sulfur is one of the six most common chemical elements CHNOPS that constitute living organisms. This map shows a biogeochemical cycle of sulfur compounds and how different microorganisms are responsible for chemical transformations under different environments including atmospheric, hydrospheric and lithospheric environments. Details of chemical reactions and responsible enzymes are shown in map00920 for Sulfur metabolism. Here chemical transformations are represented by KEGG modules, including sulfur reduction from elemental sulfur to hydrogen sulfide by sulfur-reducing bacteria and archaea, sulfide oxidation from hydrogen sulfide to elemental sulfur by sulfur-oxidizing phototrophs, sulfur oxidataion from thiosulfate to sulfate by sulfur-oxidizing chemotrophs, dissimilatory sulfate reduction by sulfate-reducing bacteria and archaea, and assimilatory sulfate reduction by both prokaryotes and eukaryotes excluding animals.

Reactions:
Hydrogen sulfide => L-Cysteine. O-Acetyl-L-serine + Hydrogen sulfide <=> L-Cysteine + Acetate (R00897, EC 2.5.1.47). Catalysed by cysteine synthase: cysK (OEI98_001199), cysK (OEI98_002152).

Modules complete in this genome:
Cysteine biosynthesis, serine => cysteine (M00021)
